Reactions with no subsystem in Methylophaga sp. (strain JAM1)
Subsystem of Path2Models BMID000000142194, a genome-scale metabolic model of Methylophaga sp. (strain JAM1). It holds 18 reactions and 47 genes.

reaction | equation | compartment | EC | gene rule | PMID
succinate:acceptor oxidoreductase | AH2 + fumarate(2-) ⇌ succinate(2-) + an oxidized electron acceptor | intracellular | 1.3.99.1 | Q7A_1559 or Q7A_1560 or Q7A_1561 | -
O3-acetyl-L-serine:thiosulfate 2-amino-2-carboxyethyltransferase (reducing, L-cysteine-forming) | H(+) + thioredoxin + trioxidosulfanidosulfate(1-) + O-acetyl-L-serine zwitterion ⇌ thioredoxin disulfide + acetate + L-cysteine zwitterion + HSO(3)(-) | intracellular | 2.5.1.47, 2.5.1.49, 4.2.99.8 | Q7A_1384 or Q7A_2535 | -
citrate oxaloacetate-lyase (forming acetate from the pro-S carboxymethyl group of citrate) | citrate ⇌ acetate + oxaloacetate | intracellular | 4.1.3.6 | Q7A_2823 | -
methanol:hydrogen-peroxide oxidoreductase | 2 H2O + formaldehyde ⇌ methanol + hydrogen peroxide | intracellular | 1.11.1.21, 1.11.1.6, 1.11.1.7 | Q7A_171 or Q7A_2589 or Q7A_416 or Q7A_534 or Q7A_537 or Q7A_1509 or Q7A_1510 or Q7A_1511 or Q7A_1512 or Q7A_528 or Q7A_529 or Q7A_530 or Q7A_531 or Q7A_535 or Q7A_536 or Q7A_671 | -
Cystathionine L-homocysteine-lyase (deaminating) | H2O + cystathionine ⇌ homocysteine zwitterion + NH4(+) + pyruvate | intracellular | 4.4.1.8 | Q7A_889 | -
2-Acetolactate pyruvate-lyase (carboxylating) | pyruvate + 2-Hydroxyethyl-ThPP ⇌ H(+) + 2-acetyllactate + Thiamine diphosphate | intracellular | 2.2.1.6 | Q7A_2047 or Q7A_2048 or Q7A_2839 or Q7A_419 | -
pyruvate:NAD+ 2-oxidoreductase (CoA-acetylating) | CoA + pyruvate + NAD(+) ⇌ NADH(2-) + CO(2) + acetyl-CoA(4-) | intracellular | 1.2.1.-, 1.2.1.51, 1.2.4.1, 1.8.1.4, 2.3.1.12 | Q7A_2083 or Q7A_2084 or Q7A_2085 | -
Acetyl-CoA:carbon-dioxide ligase (ADP-forming) | acetyl-CoA(4-) + Carboxybiotin-carboxyl-carrier protein ⇌ malonyl-CoA(5-) + Holo-[carboxylase] | intracellular | 6.4.1.2 | Q7A_127 or Q7A_128 or Q7A_1518 or Q7A_2192 | -
biotin-carboxyl-carrier-protein:carbon-dioxide ligase (ADP-forming) | ATP + bicarbonate + Holo-[carboxylase] ⇌ Carboxybiotin-carboxyl-carrier protein + ADP + phosphate | intracellular | 6.3.4.14 | Q7A_128 or Q7A_127 or Q7A_1518 or Q7A_2192 | -
2-Oxoglutarate dehydrogenase complex | CoA + 2-oxoglutarate + NAD(+) ⇌ NADH(2-) + CO(2) + succinyl-CoA(5-) | intracellular | 1.2.1.52, 1.2.4.2, 1.8.1.4, 2.3.1.61 | Q7A_2083 | -
2-oxoglutarate:[dihydrolipoyllysine-residue succinyltransferase]-lipoyllysine 2-oxidoreductase (decarboxylating, acceptor-succinylating) | 2 H(+) + 2-oxoglutarate + Enzyme N6-(lipoyl)lysine ⇌ CO(2) + [Dihydrolipoyllysine-residue succinyltransferase] S-succinyldihydrolipoyllysine | intracellular | 1.2.4.2 | Q7A_2083 | -
R09094 | H(+) + formate ⇌ CO(2) + H2 | intracellular | - | Q7A_803 or Q7A_805 or Q7A_806 or Q7A_807 or Q7A_898 or Q7A_899 or Q7A_901 or Q7A_903 | -
RXN-13158.c | NAD(+) + (2R,3S)-3-isopropylmalate(2-) ⇌ NADH(2-) + CO(2) + 4-methyl-2-oxopentanoate | intracellular | 1.1.1.85 | Q7A_2200 | -
citrate hydroxymutase | isocitrate(3-) ⇌ citrate | intracellular | 4.2.1.3 | Q7A_2075 | -
3-isopropylmalate dehydratase | (2S)-2-isopropylmalate(2-) ⇌ (2R,3S)-3-isopropylmalate(2-) | intracellular | 4.2.1.33 | Q7A_2503 or Q7A_2201 | -
BIOMASS_REACTION | glycine + L-tyrosine zwitterion + L-aspartate(1-) + L-lysinium(1+) + L-threonine zwitterion + L-isoleucine zwitterion + L-leucine zwitterion + L-valine zwitterion + L-argininium(1+) + L-asparagine zwitterion + glutamate(1-) + L-glutamine zwitterion + L-proline + L-histidine zwitterion + L-alanine zwitterion + L-serine + L-cysteine zwitterion + L-methionine zwitterion + L-phenylalanine + L-tryptophan zwitterion + AMP + GMP(3-) + CMP + UMP(2-) + dAMP + dGMP(2-) + dCMP(2-) + dTMP + glycogen + ATP → ADP + phosphate + biomass | biomass | - | - | -
R07465 | 2-iminoacetate + C15815 + L-tyrosine zwitterion ⇌ 4-methyl-5-(2-phosphonatooxyethyl)thiazole(2-) | intracellular | - | Q7A_2103 | -
R07464 | 4-methyl-5-(2-phosphonatooxyethyl)thiazole(2-) ⇌ C15815 + 1-deoxy-D-xylulose 5-phosphate(2-) + L-tyrosine zwitterion | intracellular | - | Q7A_2103 | -

Genes: Q7A_1559, Q7A_1560, Q7A_1561, Q7A_128, Q7A_127, Q7A_1518, Q7A_2192, Q7A_1384, Q7A_2535, Q7A_2047, Q7A_2048, Q7A_2839, Q7A_419, Q7A_171, Q7A_2589, Q7A_416, Q7A_534, Q7A_537, Q7A_1509, Q7A_1510, Q7A_1511, Q7A_1512, Q7A_528, Q7A_529, Q7A_530, Q7A_531, Q7A_535, Q7A_536, Q7A_671, Q7A_2103, Q7A_889, Q7A_2075, Q7A_2083, Q7A_2084, Q7A_2085, Q7A_2823, Q7A_803, Q7A_805, Q7A_806, Q7A_807, Q7A_898, Q7A_899, Q7A_901, Q7A_903, Q7A_2200, Q7A_2503, Q7A_2201